blankName (saracardoso/Metabolic_Models): Carnitine shuttle (peroxisomal)
Organism: Homo sapiens
8 reactions and 7 genes.

1. MAR03027
   L-carnitine [cytosol] + malonyl-carnitin [peroxisome] => L-carnitine [peroxisome] + malonyl-carnitin [cytosol]
   Evidence: PMID 14598172, 18406340, 6361812, 8132483, 1735445, 1988962, 2351134, 2355017, 7892212 Closed in the default model.

2. MAR03035
   L-carnitine [cytosol] + O-propanoylcarnitine [peroxisome] <=> L-carnitine [peroxisome] + O-propanoylcarnitine [cytosol]
   Genes: SLC25A20 or SLC25A29

3. MAR03037, EC 2.3.1.137
   CoA + O-propanoylcarnitine <=> L-carnitine + propanoyl-CoA  (peroxisome)
   Genes: CRAT
   Evidence: PMID 2351134, 12562770

4. MAR03028, EC 2.3.1.21
   CoA + malonyl-carnitin => L-carnitine + malonyl-CoA  (peroxisome)
   Genes: CPT1A or CPT1C or CPT1B
   Evidence: PMID 1735445, 1988962, 2355017, 6361812, 7892212 Closed in the default model.

5. MAR03029
   L-carnitine [cytosol] + O-acetylcarnitine [peroxisome] => L-carnitine [peroxisome] + O-acetylcarnitine [cytosol]
   Genes: CRAT
   Evidence: PMID 14598172, 1735445, 18406340, 1988962, 2351134, 2355017, 6361812, 7892212, 8132483 Closed in the default model.

6. MAR03030, EC 2.3.1.7
   CoA + O-acetylcarnitine => acetyl-CoA + L-carnitine  (peroxisome)
   Genes: CRAT
   Evidence: PMID 2351134, 12562770, 14598172, 2351134, 6361812, 8132483 Closed in the default model.

7. MAR03033
   L-carnitine [cytosol] + L-octanoylcarnitine [peroxisome] => L-carnitine [peroxisome] + L-octanoylcarnitine [cytosol]
   Genes: SLC25A20 or SLC25A29
   Evidence: PMID 14598172, 18406340, 6361812, 8132483, 1735445, 1988962, 2351134, 2355017, 7892212 Closed in the default model.

8. MAR03034, EC 2.3.1.137
   CoA + L-octanoylcarnitine => L-carnitine + octanoyl-CoA  (peroxisome)
   Genes: CROT
   Evidence: PMID 1735445, 1988962, 2355017, 6361812, 7892212 Closed in the default model.

Genes: CPT1A, CPT1C, CPT1B, CRAT, SLC25A20, SLC25A29, CROT